One subsystem of Shewanella_SEED_model (Waschina/gapseqEval), a genome-scale metabolic model of an organism or community that the file does not name: 4 reactions and 4 genes.
The model file names no subsystems; reactions are grouped by the subsystem or pathway that their identifiers have in BiGG, VMH, KEGG or MetaCyc, so a group may be only a fragment of its pathway.

1. Sedoheptulose 1,7-bisphosphate D-glyceraldehyde-3-phosphate-lyase, EC 4.1.2.-, 4.1.2.13
   Sedoheptulose 1,7-bisphosphate ⇌ Glycerone-phosphate + D-Erythrose4-phosphate  (cytosol_0)
   Genes: 6666666.524381.peg.909

2. D Fructose 6 phosphate D glyceraldehyde 3 phosphate glycolaldehyde transferase, EC 2.2.1.1
   D-fructose-6-phosphate + Glyceraldehyde3-phosphate ⇌ D-Xylulose5-phosphate + D-Erythrose4-phosphate  (cytosol_0)
   Genes: 6666666.524381.peg.906

3. Sedoheptulose 1,7-bisphosphate 1-phosphohydrolase, EC 3.1.3.11, 3.1.3.37
   H2O + Sedoheptulose 1,7-bisphosphate → Phosphate + Sedoheptulose7-phosphate  (cytosol_0)
   Genes: 6666666.524381.peg.2019

4. D fructose 6 phosphate D erythrose 4 phosphate lyase adding phosphate acetyl phosphate forming, EC 4.1.2.22
   Phosphate + D-fructose-6-phosphate → H2O + Acetylphosphate + D-Erythrose4-phosphate  (cytosol_0)
   Genes: 6666666.524381.peg.3468

Subsystem: Carbon fixation in photosynthetic organisms